One subsystem of 420404.10 (emmamglass/ProbioticsAndWomensHealth), a genome-scale metabolic model of Epilithonimonas hominis: 6 reactions and 5 genes.
The model file names no subsystems; reactions are grouped by the subsystem or pathway that their identifiers have in BiGG, VMH, KEGG or MetaCyc, so a group may be only a fragment of its pathway.
Gene identifiers with a prefix, such as spkc:KC8_08220, appear to be sequence matches in KEGG and can belong to other species.

- (+)-Limonene + NADPH + O2 + H+ -> Limonene oxide + H2O + NADP in the cytosol. limonene,NADPH:oxygen oxidoreductase (EC 1.14.13.107), encoded by spkc:KC8_08220 or src:M271_44285.
- Limonene + NADH + O2 + H+ -> (4S)-Limonene-1,2-epoxide + H2O + NAD in the cytosol. (S)-limonene,NADH:oxygen oxidoreductase (EC 1.14.13.107), encoded by spkc:KC8_08220 or src:M271_44285.
- NADH + O2 + H+ + (+)-Limonene -> H2O + NAD + Limonene oxide in the cytosol. Limonene 1,2-Monooxygenase (EC 1.14.13.107), encoded by spkc:KC8_08220 or src:M271_44285.
- NADPH + O2 + H+ + Limonene -> H2O + NADP + (4S)-Limonene-1,2-epoxide in the cytosol. (S)-limonene,NADPH:oxygen oxidoreductase (EC 1.14.13.107), encoded by spkc:KC8_08220 or src:M271_44285.
- Perillyl alcohol + NAD <-> Perillaldehyde + NADH + H+ in the cytosol. Perillyl-alcohol:NAD+ oxidoreductase (EC 1.1.1.144), encoded by ag:AAC25032.
- Perillaldehyde + H2O + NAD <-> Perillic acid + NADH + 2 H+ in the cytosol. Aldehyde:NAD+ oxidoreductase (EC 1.2.1.3), encoded by fba:FIC_01042 or sld:T261_0279.

Genes: fba:FIC_01042, sld:T261_0279, spkc:KC8_08220, src:M271_44285, ag:AAC25032

Subsystem: Limonene and pinene degradation